One subsystem of bin_23_metaspades (gzampieri/coco_paper), a genome-scale metabolic model of an organism or community that the file does not name: 18 reactions.
The model file names no subsystems; reactions are grouped by the subsystem or pathway that their identifiers have in BiGG, VMH, KEGG or MetaCyc, so a group may be only a fragment of its pathway.

- Agmatine [extracellular space] <-> Agmatine [periplasm]. Agmatine transport via diffusion (extracellular to periplasm), no gene assigned.
- Arsenite [extracellular space] <-> Arsenite [periplasm]. Arsenite transport via diffusion (extracellular to periplasm), no gene assigned.
- Calcium [extracellular space] <-> Calcium [periplasm]. Calcium (Ca+2) transport via diffusion (extracellular to periplasm) (EC 3.6.3.8), no gene assigned.
- Cadmium [extracellular space] <-> Cadmium [periplasm]. Cadmium (Cd+2) transport via diffusion (extracellular to periplasm), no gene assigned.
- Co2+ [extracellular space] <-> Co2+ [periplasm]. Cobalt (Co+2) transport via diffusion (extracellular to periplasm), no gene assigned.
- L-Cysteine [extracellular space] <-> L-Cysteine [periplasm]. L-cysteine transport via diffusion (extracellular to periplasm), no gene assigned.
- Decanoate (n-C10:0) [extracellular space] <-> Decanoate (n-C10:0) [periplasm]. Decanoate transport via diffusion (extracellular to periplasm), no gene assigned.
- Sn-Glycero-3-phosphoethanolamine [extracellular space] <-> Sn-Glycero-3-phosphoethanolamine [periplasm]. Glycero-3-phosphoethanolamine transport via diffusion (extracellular to periplasm), no gene assigned.
- H2O [extracellular space] <-> H2O [periplasm]. H2O transport via diffusion (extracellular to periplasm), spontaneous (no gene).
- Hg2+ [extracellular space] <-> Hg2+ [periplasm]. Mercury (Hg+2) transport via diffusion (extracellular to periplasm), no gene assigned.
- Hexanoate (n-C6:0) [extracellular space] <-> Hexanoate (n-C6:0) [periplasm]. Hexanoate transport via diffusion (extracellular to periplasm), no gene assigned.
- Myo-Inositol [extracellular space] <-> Myo-Inositol [periplasm]. Inositol transport via diffusion (extracellular to periplasm), no gene assigned.
- Potassium [extracellular space] <-> Potassium [periplasm]. Potassium transport via diffusion (extracellular to periplasm), no gene assigned.
- Magnesium [extracellular space] <-> Magnesium [periplasm]. Magnesium (Mg+2) transport via diffusion (extracellular to periplasm), no gene assigned.
- Ammonium [extracellular space] <-> Ammonium [periplasm]. Ammonia transport via diffusion (extracellular to periplasm), spontaneous (no gene).
- Nitrite [extracellular space] <-> Nitrite [periplasm]. Nitrite transport via diffusion (extracellular to periplasm), no gene assigned.
- Octanoate (n-C8:0) [extracellular space] <-> Octanoate (n-C8:0) [periplasm]. Octanoate transport via diffusion (extracellular to periplasm), no gene assigned.
- D-Ribose [extracellular space] <-> D-Ribose [periplasm]. Ribose transport via diffusion (extracellular to periplasm), no gene assigned.

Subsystem: Transport, Outer Membrane Porin